6-hydroxymethyl-dihydropterin diphosphate biosynthesis IV (Plasmodium) in Stanieria cyanosphaera
Subsystem of Stanieria-Cyanosphaera (paromita98/RECONSTRUCTION-OF-GENOME-SCALE-METABOLIC-MODEL), a genome-scale metabolic model of Stanieria cyanosphaera. It holds 7 reactions and 1 gene.

1. GTP 7,8-8,9-dihydrolase (rxn00299_c0), EC 3.5.4.16
   H2O + GTP → 2 H+ + Formate + 7,8-Dihydroneopterin 3'-triphosphate  (cytosol)
   Genes: NC_019748_1_4242135_4242677

2. formamidopyrimidine nucleoside triphosphate amidohydrolase (rxn03419_c0), EC 3.5.4.16
   H2O + Formamidopyrimidine nucleoside triphosphate ⇌ H+ + Formate + 2,5-Diaminopyrimidine nucleoside triphosphate  (cytosol)
   Genes: NC_019748_1_4242135_4242677

3. 2,5-Diaminopyrimidine nucleoside triphosphate mutase (rxn03421_c0), EC 3.5.4.16
   2,5-Diaminopyrimidine nucleoside triphosphate ⇌ 2,5-Diamino-6-(5'-triphosphoryl-3',4'-trihydroxy-2'-oxopentyl)- amino-4-oxopyrimidine  (cytosol)
   Genes: NC_019748_1_4242135_4242677

4. 2-Amino-4-hydroxy-6-(erythro-1,2,3-trihydroxypropyl) dihydropteridine triphosphate hydrolase (rxn03174_c0), EC 3.5.4.16
   2,5-Diamino-6-(5'-triphosphoryl-3',4'-trihydroxy-2'-oxopentyl)- amino-4-oxopyrimidine → H2O + 7,8-Dihydroneopterin 3'-triphosphate  (cytosol)
   Genes: NC_019748_1_4242135_4242677

5. GTP 8,9-hydrolase (rxn00302_c0), EC 3.5.4.16
   H2O + GTP → H+ + Formamidopyrimidine nucleoside triphosphate  (cytosol)
   Genes: NC_019748_1_4242135_4242677

6. ATP:2-amino-4-hydroxy-6-hydroxymethyl-7,8-dihydropteridine 6'-pyrophosphotransferase (rxn02503_c0), EC 2.7.6.3
   ATP + 6-hydroxymethyl dihydropterin → H+ + AMP + 2-Amino-4-hydroxy-6-hydroxymethyl-7-8-dihydropteridinediphosphate  (cytosol)

7. 2-amino-4-hydroxy-6-hydroxymethyldihydropteridine diphosphokinase (rxn45543_c0), EC 2.7.6.3
   ATP + 2-amino-6-[1-hydroxyethyl]-7-methyl-7,8-dihydropterin → 2 H+ + AMP + [1-(2-amino-7-methyl-4-oxo-7,8-dihydro-3H-pteridin-6-yl)]ethyl diphosphate  (cytosol)